One subsystem of EMBL GEMs Leuconostoc gelidum subsp gasicomitatum LMG 18811 type strain LMG 18811, a genome-scale metabolic model of Leuconostoc gelidum subsp gasicomitatum LMG 18811 type strain LMG 18811: 51 reactions and 35 genes.
The model file names no subsystems; reactions are grouped by the subsystem or pathway that their identifiers have in BiGG, VMH, KEGG or MetaCyc, so a group may be only a fragment of its pathway.

1. 1,2 diacylglycerol transport via flipping (periplasm to cytoplasm, n-C14:0)
   1,2-Diacyl-sn-glycerol (ditetradecanoyl, n-C14:0) [periplasm] -> 1,2-Diacyl-sn-glycerol (ditetradecanoyl, n-C14:0) [cytosol]

2. (R)-Propane-1,2-diol facilitated transport (periplasm)
   (R)-Propane-1,2-diol [periplasm] <-> (R)-Propane-1,2-diol [cytosol]

3. 2-Acyl-sn-glycero-3-phosphatidate (n-C16:0) transporter via facilitated diffusion (periplasm)
   2-hexadecanoyl-sn-glycerol 3-phosphate [periplasm] -> 2-hexadecanoyl-sn-glycerol 3-phosphate [cytosol]

4. 2-Acyl-sn-glycero-3-phosphatidate (n-C18:1) transporter via facilitated diffusion (periplasm)
   2-octadec-11-enoyl-sn-glycerol 3-phosphate [periplasm] -> 2-octadec-11-enoyl-sn-glycerol 3-phosphate [cytosol]

5. 2-Acyl-sn-glycero-3-phosphoethanolamine (n-C12:0) transporter via facilitated diffusion (periplasm)
   2-Acyl-sn-glycero-3-phosphoethanolamine (n-C12:0) [periplasm] -> 2-Acyl-sn-glycero-3-phosphoethanolamine (n-C12:0) [cytosol]

6. 2-Acyl-sn-glycero-3-phosphoethanolamine (n-C14:0) transporter via facilitated diffusion (periplasm)
   2-Acyl-sn-glycero-3-phosphoethanolamine (n-C14:0) [periplasm] -> 2-Acyl-sn-glycero-3-phosphoethanolamine (n-C14:0) [cytosol]

7. 2-Acyl-sn-glycero-3-phosphoethanolamine (n-C14:1) transporter via facilitated diffusion (periplasm)
   2-Acyl-sn-glycero-3-phosphoethanolamine (n-C14:1) [periplasm] -> 2-Acyl-sn-glycero-3-phosphoethanolamine (n-C14:1) [cytosol]

8. 2-Acyl-sn-glycero-3-phosphoethanolamine (n-C16:0) transporter via facilitated diffusion (periplasm)
   2-Acyl-sn-glycero-3-phosphoethanolamine (n-C16:0) [periplasm] -> 2-Acyl-sn-glycero-3-phosphoethanolamine (n-C16:0) [cytosol]

9. 2-Acyl-sn-glycero-3-phosphoethanolamine (n-C16:1) transporter via facilitated diffusion (periplasm)
   2-Acyl-sn-glycero-3-phosphoethanolamine (n-C16:1) [periplasm] -> 2-Acyl-sn-glycero-3-phosphoethanolamine (n-C16:1) [cytosol]

10. 2-Acyl-sn-glycero-3-phosphoethanolamine (n-C18:0) transporter via facilitated diffusion (periplasm)
   2-Acyl-sn-glycero-3-phosphoethanolamine (n-C18:0) [periplasm] -> 2-Acyl-sn-glycero-3-phosphoethanolamine (n-C18:0) [cytosol]

11. 2DHGLCNkt tpp
   H+ [periplasm] + 2-Dehydro-D-gluconate [periplasm] -> H+ [cytosol] + 2-Dehydro-D-gluconate [cytosol]

12. 4 hydroxyphenylacetate transport in via proton symport periplasm
   H+ [periplasm] + 4-Hydroxyphenylacetate [periplasm] -> H+ [cytosol] + 4-Hydroxyphenylacetate [cytosol]
   Genes: WP_010387630.1

13. Adenine transport via proton symport (reversible) (periplasm)
   Adenine [periplasm] + H+ [periplasm] <-> Adenine [cytosol] + H+ [cytosol]
   Genes: WP_010389067.1

14. 2-oxoglutarate reversible transport via symport (periplasm)
   2-Oxoglutarate [periplasm] + H+ [periplasm] <-> 2-Oxoglutarate [cytosol] + H+ [cytosol]
   Genes: WP_013231675.1

15. D-alanyl-D-alanine (DalaDala) transport via ABC system (periplasm)
   ATP [cytosol] + H2O [cytosol] + D-Alanyl-D-alanine [periplasm] -> ADP [cytosol] + D-Alanyl-D-alanine [cytosol] + H+ [cytosol] + Phosphate [cytosol]
   Genes: WP_010015246.1 and WP_010383991.1 and WP_010383996.1 and WP_013231143.1 and WP_013231144.1

16. L-alanine transport in via proton symport (periplasm)
   L-Alanine [periplasm] + H+ [periplasm] -> L-Alanine [cytosol] + H+ [cytosol]
   Genes: WP_013231724.1 or WP_013231792.1

17. L-arginine transport via ABC system (periplasm), EC 3.6.3.21
   ATP [cytosol] + H2O [cytosol] + L-Arginine [periplasm] -> ADP [cytosol] + L-Arginine [cytosol] + H+ [cytosol] + Phosphate [cytosol]
   Genes: WP_010381686.1 and WP_013231844.1

18. L-ascorbate transport via PEP:Pyr PTS (periplasm)
   Phosphoenolpyruvate [cytosol] + L-Ascorbate [periplasm] -> L-ascorbate-6-phosphate [cytosol] + Pyruvate [cytosol]

19. Pyruvate reversible transport via proton symport (periplasm)
   H+ [periplasm] + Pyruvate [periplasm] <-> H+ [cytosol] + Pyruvate [cytosol]

20. Beta-alanine transport in via proton symport (periplasm)
   Beta-Alanine [periplasm] + H+ [periplasm] -> Beta-Alanine [cytosol] + H+ [cytosol]
   Genes: WP_013231724.1 or WP_013231792.1

21. Cellobiose transport via PEPPyr PTS
   Phosphoenolpyruvate [cytosol] + Cellobiose [extracellular space] -> Pyruvate [cytosol] + 6pgg c [cytosol]
   Genes: (WP_010386330.1 and WP_013231245.1 and WP_013232064.1) or (WP_010386330.1 and WP_013231245.1 and WP_013231382.1 and WP_013232021.1 and WP_013232064.1)

22. L-Cysteinylglycine (Cys-Gly) transport via ABC system (periplasm)
   ATP [cytosol] + H2O [cytosol] + Cys-Gly [periplasm] -> ADP [cytosol] + Cys-Gly [cytosol] + H+ [cytosol] + Phosphate [cytosol]
   Genes: WP_010015246.1 and WP_010383991.1 and WP_010383996.1 and WP_013231143.1 and WP_013231144.1

23. D-alanine transport in via proton symport (periplasm)
   D-Alanine [periplasm] + H+ [periplasm] -> D-Alanine [cytosol] + H+ [cytosol]
   Genes: WP_013231724.1 or WP_013231792.1

24. D-arabinose transport via proton antiport (periplasm)
   H+ [periplasm] + D Arabinose [cytosol] -> H+ [cytosol] + D Arabinose [periplasm]
   Genes: WP_013231785.1

25. D-serine transport in via proton symport (periplasm)
   H+ [periplasm] + D-Serine [periplasm] -> H+ [cytosol] + D-Serine [cytosol]
   Genes: WP_013231724.1 or WP_013231792.1

26. Glycine transport in via proton symport (periplasm)
   Glycine [periplasm] + H+ [periplasm] -> Glycine [cytosol] + H+ [cytosol]
   Genes: WP_013231724.1 or WP_013231792.1

27. H2O transport via diffusion (periplasm)
   H2O [periplasm] <-> H2O [cytosol]
   Genes: WP_010383286.1 (can also be spontaneous)

28. Hydrogen transport diffusion (periplasm)
   H2 [periplasm] <-> H2 [cytosol]
   Genes: none (spontaneous)

29. 3-hydroxycinnamic acid transport via proton symport, reversible (periplasm)
   3-hydroxycinnamic acid [periplasm] + H+ [periplasm] <-> 3-hydroxycinnamic acid [cytosol] + H+ [cytosol]
   Genes: WP_010383942.1

30. L-histidine transport via ABC system (periplasm), EC 3.6.3.21
   ATP [cytosol] + H2O [cytosol] + L-Histidine [periplasm] -> ADP [cytosol] + H+ [cytosol] + L-Histidine [cytosol] + Phosphate [cytosol]
   Genes: WP_010381686.1 and WP_013231844.1

31. 3-(3-hydroxyphenyl)propionate transport via proton symport, reversible (periplasm)
   3-(3-hydroxy-phenyl)propionate [periplasm] + H+ [periplasm] <-> 3-(3-hydroxy-phenyl)propionate [cytosol] + H+ [cytosol]
   Genes: WP_010383942.1

32. L-lysine transport via ABC system (periplasm), EC 3.6.3.21
   ATP [cytosol] + H2O [cytosol] + L-Lysine [periplasm] -> ADP [cytosol] + H+ [cytosol] + L-Lysine [cytosol] + Phosphate [cytosol]
   Genes: WP_010381686.1 and WP_013231844.1

33. L-lysine transport in via proton symport (periplasm)
   H+ [periplasm] + L-Lysine [periplasm] -> H+ [cytosol] + L-Lysine [cytosol]
   Genes: WP_013231219.1

34. Melibiose transport in via symport (periplasm)
   H+ [periplasm] + Melibiose [periplasm] -> H+ [cytosol] + Melibiose [cytosol]
   Genes: WP_013231330.1

35. S-methylmethionine permease (periplasm)
   H+ [periplasm] + S-Methyl-L-methionine [periplasm] -> H+ [cytosol] + S-Methyl-L-methionine [cytosol]
   Genes: WP_010388426.1

36. Phosphatidate transport via ABC system (n-C14:0, periplasm)
   ATP [cytosol] + H2O [cytosol] + 1,2-ditetradecanoyl-sn-glycerol 3-phosphate [cytosol] -> ADP [cytosol] + H+ [cytosol] + Phosphate [cytosol] + 1,2-ditetradecanoyl-sn-glycerol 3-phosphate [periplasm]
   Genes: WP_041771740.1

37. Phosphatidate transport via ABC system (n-C16:0, periplasm)
   ATP [cytosol] + H2O [cytosol] + 1,2-dihexadecanoyl-sn-glycerol 3-phosphate [cytosol] -> ADP [cytosol] + H+ [cytosol] + Phosphate [cytosol] + 1,2-dihexadecanoyl-sn-glycerol 3-phosphate [periplasm]
   Genes: WP_041771740.1

38. Phosphatidate transport via ABC system (n-C18:1, periplasm)
   ATP [cytosol] + H2O [cytosol] + 1,2-dioctadec-11-enoyl-sn-glycerol 3-phosphate [cytosol] -> ADP [cytosol] + H+ [cytosol] + Phosphate [cytosol] + 1,2-dioctadec-11-enoyl-sn-glycerol 3-phosphate [periplasm]
   Genes: WP_041771740.1

39. Phosphatidylethanolamine transport via ABC system (n-C12:0, periplasm)
   ATP [cytosol] + H2O [cytosol] + Phosphatidylethanolamine (didodecanoyl, n-C12:0) [cytosol] -> ADP [cytosol] + H+ [cytosol] + Phosphate [cytosol] + Phosphatidylethanolamine (didodecanoyl, n-C12:0) [periplasm]
   Genes: WP_041771740.1

40. Phosphatidylethanolamine transport via ABC system (n-C14:0, periplasm)
   ATP [cytosol] + H2O [cytosol] + Phosphatidylethanolamine (ditetradecanoyl, n-C14:0) [cytosol] -> ADP [cytosol] + H+ [cytosol] + Phosphate [cytosol] + Phosphatidylethanolamine (ditetradecanoyl, n-C14:0) [periplasm]
   Genes: WP_041771740.1

41. Phosphatidylethanolamine transport via ABC system (n-C14:1, periplasm)
   ATP [cytosol] + H2O [cytosol] + Phosphatidylethanolamine (ditetradec-7-enoyl, n-C14:1) [cytosol] -> ADP [cytosol] + H+ [cytosol] + Phosphate [cytosol] + Phosphatidylethanolamine (ditetradec-7-enoyl, n-C14:1) [periplasm]
   Genes: WP_041771740.1

42. Phosphatidylethanolamine transport via ABC system (n-C16:0, periplasm)
   ATP [cytosol] + H2O [cytosol] + Phosphatidylethanolamine (dihexadecanoyl, n-C16:0) [cytosol] -> ADP [cytosol] + H+ [cytosol] + Phosphate [cytosol] + Phosphatidylethanolamine (dihexadecanoyl, n-C16:0) [periplasm]
   Genes: WP_041771740.1

43. Phosphatidylethanolamine transport via ABC system (n-C16:1, periplasm)
   ATP [cytosol] + H2O [cytosol] + Phosphatidylethanolamine (dihexadec-9enoyl, n-C16:1) [cytosol] -> ADP [cytosol] + H+ [cytosol] + Phosphate [cytosol] + Phosphatidylethanolamine (dihexadec-9enoyl, n-C16:1) [periplasm]
   Genes: WP_041771740.1

44. Phosphatidylethanolamine transport via ABC system (n-C18:0, periplasm)
   ATP [cytosol] + H2O [cytosol] + Phosphatidylethanolamine (dioctadecanoyl, n-C18:0) [cytosol] -> ADP [cytosol] + H+ [cytosol] + Phosphate [cytosol] + Phosphatidylethanolamine (dioctadecanoyl, n-C18:0) [periplasm]
   Genes: WP_041771740.1

45. D-ribose transport via ABC system (periplasm), EC 3.6.3.17
   ATP [cytosol] + H2O [cytosol] + D-Ribose [periplasm] -> ADP [cytosol] + H+ [cytosol] + Phosphate [cytosol] + D-Ribose [cytosol]
   Genes: WP_010384021.1 and WP_010385285.1 and WP_013231331.1

46. L-tyrosine reversible transport via proton symport (periplasm)
   H+ [periplasm] + L-Tyrosine [periplasm] <-> H+ [cytosol] + L-Tyrosine [cytosol]
   Genes: WP_010388112.1

47. D-xylose transport in via proton symport (periplasm)
   H+ [periplasm] + D-Xylose [periplasm] -> H+ [cytosol] + D-Xylose [cytosol]
   Genes: WP_013232032.1

48. L-cysteine export via ABC system (cytoplasm to periplasm), EC 3.6.3.21
   ATP [cytosol] + L-Cysteine [cytosol] + H2O [cytosol] -> ADP [cytosol] + H+ [cytosol] + Phosphate [cytosol] + L-Cysteine [periplasm]
   Genes: WP_013231774.1 and WP_013231775.1

49. L-cysteine uptake via ABC system (periplasm), EC 3.6.3.21
   ATP [cytosol] + H2O [cytosol] + L-Cysteine [periplasm] -> ADP [cytosol] + L-Cysteine [cytosol] + H+ [cytosol] + Phosphate [cytosol]
   Genes: WP_010016943.1 and WP_010388110.1 and WP_013231396.1

50. Glutathione export via ABC system (cytoplasm to periplasm)
   ATP [cytosol] + Reduced glutathione [cytosol] + H2O [cytosol] -> ADP [cytosol] + H+ [cytosol] + Phosphate [cytosol] + Reduced glutathione [periplasm]
   Genes: WP_013231175.1 or (WP_013231774.1 and WP_013231775.1)

51. Reduced glutathione via ABC system (periplasm)
   ATP [cytosol] + H2O [cytosol] + Reduced glutathione [periplasm] -> ADP [cytosol] + Reduced glutathione [cytosol] + H+ [cytosol] + Phosphate [cytosol]

Subsystem: Transport, Inner Membrane